One subsystem of JX_bin_19_pep (JianfengLiu1/Biohydrogen_GEMs_iMeta), a genome-scale metabolic model of an organism or community that the file does not name: 52 reactions and 22 genes.
The model file names no subsystems; reactions are grouped by the subsystem or pathway that their identifiers have in BiGG, VMH, KEGG or MetaCyc, so a group may be only a fragment of its pathway.

- AMP + ATP <-> 2 ADP in the cytosol. Adenylate kinase (EC 2.7.4.3), encoded by JX_bin_19_GM001072.
- AMP + GTP <-> ADP + GDP in the cytosol. Adentylate kinase (GTP) (EC 2.7.4.10, 2.7.4.4), encoded by JX_bin_19_GM001072.
- ATP -> CAMP + Diphosphate in the cytosol. Adenylate cyclase (EC 4.6.1.1), encoded by JX_bin_19_GM000965.
- CAMP + H2O -> AMP + H+ in the cytosol. 3',5'-cyclic-nucleotide phosphodiesterase (EC 3.1.4.17, 3.1.4.53), encoded by JX_bin_19_GM000700.
- Adenosine + ATP -> ADP + AMP + H+ in the cytosol. Adenosine kinase (EC 2.7.1.20, 2.7.1.74), encoded by JX_bin_19_GM001072.
- ADPribose + H2O -> AMP + 2 H+ + Alpha-D-Ribose 5-phosphate in the cytosol. ADPribose diphosphatase (EC 3.6.1.13), encoded by JX_bin_19_GM001126.
- Adenine + 5-Phospho-alpha-D-ribose 1-diphosphate -> AMP + Diphosphate in the cytosol. Adenine phosphoribosyltransferase (EC 2.4.2.7, 2.4.2.8), encoded by JX_bin_19_GM000087 or JX_bin_19_GM000122.
- ATP + H2O + H+ -> ITP + Ammonium in the cytosol. ATP amine hydrolysis (spontaneous) (EC 3.5.4.17, 3.5.4.18), spontaneous (no gene).
- AMP + ITP <-> ADP + IDP in the cytosol. Adentylate kinase (ITP), encoded by JX_bin_19_GM001072.
- H2O + ITP -> H+ + IMP + Diphosphate in the cytosol. Nucleoside triphosphate pyrophosphorylase (itp) (EC 3.6.1.-, 3.6.1.8, 3.6.1.9), encoded by JX_bin_19_GM000514.
- ATP + DCMP <-> ADP + DCDP in the cytosol. Cytidylate kinase (dCMP) (EC 2.7.4.13, 2.7.4.14, 2.7.4.25), no gene assigned.
- ATP + DAMP <-> ADP + DADP in the cytosol. Deoxyadenylate kinase (EC 2.7.4.11, 2.7.4.13, 2.7.4.3), encoded by JX_bin_19_GM001072.
- ATP + DGMP <-> ADP + DGDP in the cytosol. Deoxyguanylate kinase (dGMP:ATP) (EC 2.7.4.12, 2.7.4.13, 2.7.4.8), encoded by JX_bin_19_GM000747.
- 2 GTP -> Cyclic diguanosine monophosphate + 2 Diphosphate in the cytosol. Diguanylate cyclase, encoded by JX_bin_19_GM000168 or JX_bin_19_GM000967.
- GTP + H2O + H+ -> Ammonium + XTP in the cytosol. GTP amine hydrolysis (spontaneous), spontaneous (no gene).
- H2O + XTP -> H+ + Diphosphate + Xanthosine 5'-phosphate in the cytosol. Nucleoside triphosphate pyrophosphorylase (xtp) (EC 3.6.1.-, 3.6.1.66), encoded by JX_bin_19_GM000514.
- GTP -> 3',5'-Cyclic GMP + Diphosphate in the cytosol. Guanylate cyclase (EC 4.6.1.1, 4.6.1.2), encoded by JX_bin_19_GM000700 or JX_bin_19_GM000965.
- 3',5'-Cyclic GMP + H2O -> GMP + H+ in the cytosol. 3',5'-cyclic-nucleotide phosphodiesterase (EC 3.1.4.17, 3.1.4.35), encoded by JX_bin_19_GM000168 or JX_bin_19_GM000700.
- ATP + GMP <-> ADP + GDP in the cytosol. Guanylate kinase (GMP:ATP) (EC 2.7.4.8), encoded by JX_bin_19_GM000747.
- Guanine + 5-Phospho-alpha-D-ribose 1-diphosphate -> GMP + Diphosphate in the cytosol. Guanine phosphoribosyltransferase (EC 2.4.2.22, 2.4.2.7, 2.4.2.8), encoded by JX_bin_19_GM000087 or JX_bin_19_GM000122.
- 5-Phosphoguanylyl(3->5)guanosine + H2O -> 2 GMP + H+ in the cytosol. Linear diguanylate phosphodiesterase, no gene assigned.
- ATP + H+ + Nicotinate D-ribonucleotide <-> Deamino-NAD+ + Diphosphate in the cytosol. Nicotinate-nucleotide adenylyltransferase (EC 2.7.7.1, 2.7.7.18), encoded by JX_bin_19_GM000490.
- DCMP + H2O -> Deoxycytidine + Phosphate in the cytosol. 5'-nucleotidase (dCMP) (EC 3.1.3.5, 3.1.3.89), encoded by JX_bin_19_GM000181.
- DGMP + H2O -> Deoxyguanosine + Phosphate in the cytosol. 5'-nucleotidase (dGMP) (EC 3.1.3.5, 3.1.3.89), encoded by JX_bin_19_GM000181.
- GTP + H2O -> GDP + H+ + Phosphate in the cytosol. Nucleoside-triphosphatase (GTP) (EC 3.6.1.15, 3.6.1.5, 3.6.5.1, 3.6.5.2, 3.6.5.3, 3.6.5.4, 3.6.5.5, 3.6.5.6), encoded by JX_bin_19_GM000687 or (JX_bin_19_GM000686 and JX_bin_19_GM000687).
- H+ + Phosphoenolpyruvate + UDP -> Pyruvate + UTP in the cytosol. Pyruvate kinase(2) (EC 2.7.1.40), encoded by JX_bin_19_GM001016.
- H2O + UTP -> H+ + Diphosphate + UMP in the cytosol. Nucleoside triphosphate pyrophosphorylase (utp) (EC 3.6.1.8, 3.6.1.9), encoded by JX_bin_19_GM000292.
- ATP + UMP <-> ADP + UDP in the cytosol. UMP kinase (EC 2.7.4.14, 2.7.4.22, 2.7.4.4), encoded by JX_bin_19_GM001024.
- Reduced thioredoxin + UTP -> DUTP + H2O + Oxidized thioredoxin in the cytosol. Ribonucleoside triphosphate reductase  UTP (EC 1.17.4.2), encoded by JX_bin_19_GM000817.
- Flavodoxin (reduced) - obsolete + UTP -> DUTP + Flavodoxin (oxidized) - obsolete + H2O in the cytosol. Ribonucleoside-triphosphate reductase (UTP) (flavodoxin), encoded by JX_bin_19_GM000817.
- GDP + H+ + Phosphoenolpyruvate -> GTP + Pyruvate in the cytosol. Pyruvate kinase(3) (EC 2.7.1.40), encoded by JX_bin_19_GM001016.
- ATP + Reduced thioredoxin -> DATP + H2O + Oxidized thioredoxin in the cytosol. Ribonucleoside triphosphate reductase  ATP (EC 1.17.4.2), encoded by JX_bin_19_GM000817.
- DATP + H2O + H+ -> DITP(4-) + Ammonium in the cytosol. DATP amine hydrolysis (spontaneous), spontaneous (no gene).
- DITP(4-) + H2O -> DIMP C10H12N4O7P + H+ + Diphosphate in the cytosol. Nucleoside triphosphate pyrophosphorylase (ditp) (EC 3.6.1.-, 3.6.1.66), encoded by JX_bin_19_GM000514.
- DIMP C10H12N4O7P + H2O -> Deoxyinosine + Phosphate in the cytosol. 5'-nucleotidase (dIMP), encoded by JX_bin_19_GM000181.
- Deoxyinosine + Phosphate <-> 2-Deoxy-D-ribose 1-phosphate + Hypoxanthine in the cytosol. Purine-nucleoside phosphorylase (Deoxyinosine) (EC 2.4.2.1, 2.4.2.4), no gene assigned.
- Phosphate + Thymidine <-> 2-Deoxy-D-ribose 1-phosphate + Thymine in the cytosol. Thymidine phosphorylase (EC 2.4.2.2, 2.4.2.4), no gene assigned.
- Hypoxanthine + 5-Phospho-alpha-D-ribose 1-diphosphate -> IMP + Diphosphate in the cytosol. Hypoxanthine phosphoribosyltransferase (Hypoxanthine) (EC 2.4.2.8), encoded by JX_bin_19_GM000122.
- ATP + Flavodoxin (reduced) - obsolete -> DATP + Flavodoxin (oxidized) - obsolete + H2O in the cytosol. Ribonucleoside-triphosphate reductase (ATP) (flavodoxin), encoded by JX_bin_19_GM000817.
- GTP + Reduced thioredoxin -> DGTP + H2O + Oxidized thioredoxin in the cytosol. Ribonucleoside triphosphate reductase  GTP (EC 1.17.4.2), encoded by JX_bin_19_GM000817.
- DGTP + H2O -> Deoxyguanosine + Inorganic triphosphate in the cytosol. Nucleoside triphosphate tripolyhydrolase (EC 3.1.5.1), encoded by JX_bin_19_GM001043.
- Flavodoxin (reduced) - obsolete + GTP -> DGTP + Flavodoxin (oxidized) - obsolete + H2O in the cytosol. Ribonucleoside-triphosphate reductase (GTP) (flavodoxin), encoded by JX_bin_19_GM000817.
- 5-Phospho-alpha-D-ribose 1-diphosphate + Uracil -> Diphosphate + UMP in the cytosol. Uracil phosphoribosyltransferase (EC 2.4.2.9), encoded by JX_bin_19_GM000576.
- ATP + DUMP <-> ADP + DUDP in the cytosol. Uridylate kinase (dUMP) (EC 2.7.4.13, 2.7.4.4, 2.7.4.9), encoded by JX_bin_19_GM000183 or JX_bin_19_GM001024.
- ATP + DTMP <-> ADP + DTDP in the cytosol. DTMP kinase (EC 2.7.4.12, 2.7.4.13, 2.7.4.9), encoded by JX_bin_19_GM000862.
- ATP + DTDP <-> ADP + DTTP in the cytosol. Nucleoside-diphosphate kinase (ATP:dTDP) (EC 2.7.4.6), no gene assigned.
- DTTP + H2O -> DTMP + H+ + Diphosphate in the cytosol. Nucleoside triphosphate pyrophosphorylase (dttp) (EC 3.6.1.19, 3.6.1.9), encoded by JX_bin_19_GM000292.
- DTMP + H2O -> Phosphate + Thymidine in the cytosol. 5'-nucleotidase (dTMP) (EC 3.1.3.35, 3.1.3.5, 3.1.3.89), encoded by JX_bin_19_GM000181.
- CTP + H2O -> CDP + H+ + Phosphate in the cytosol. Nucleoside-triphosphatase (CTP) (EC 3.6.1.15, 3.6.1.5), encoded by JX_bin_19_GM000514.
- CDP + H+ + Phosphoenolpyruvate -> CTP + Pyruvate in the cytosol. Pyruvate kinase(4) (EC 2.7.1.40), encoded by JX_bin_19_GM001016.
- CTP + Reduced thioredoxin -> DCTP + H2O + Oxidized thioredoxin in the cytosol. Ribonucleoside triphosphate reductase  CTP (EC 1.17.4.2), encoded by JX_bin_19_GM000817.
- CTP + Flavodoxin (reduced) - obsolete -> DCTP + Flavodoxin (oxidized) - obsolete + H2O in the cytosol. Ribonucleoside-triphosphate reductase (CTP) (flavodoxin), encoded by JX_bin_19_GM000817.

Subsystem: Nucleotide Salvage Pathway